One subsystem of EMBL GEMs Bacillus massiliosenegalensis JC6, a genome-scale metabolic model of Bacillus massiliosenegalensis JC6: 8 reactions and 7 genes.
The model file names no subsystems; reactions are grouped by the subsystem or pathway that their identifiers have in BiGG, VMH, KEGG or MetaCyc, so a group may be only a fragment of its pathway.

reaction | equation | compartment | EC | gene rule | PMID
L-alanine dehydrogenase | L-Alanine + H2O + Nicotinamide adenine dinucleotide -> H+ + Nicotinamide adenine dinucleotide - reduced + Ammonium + Pyruvate | cytosol | 1.4.1.1 | WP_019154835.1 or WP_019156680.1 | -
Carboxyspermidine dehydrogenase | L-Aspartate 4-semialdehyde + H+ + Nicotinamide adenine dinucleotide phosphate - reduced + Putrescine -> H2O + Nicotinamide adenine dinucleotide phosphate + Carboxyspermidine | cytosol | 1.5.1.43 | WP_019152503.1 | -
Carboxynorspermidine decarboxylase | H+ + Carboxyspermidine -> CO2 + Spermidine | cytosol | 4.1.1.96 | WP_019152502.1 | -
Glutamate synthase (Ferredoxin) | 2-Oxoglutarate + L-Glutamine + 2 H+ + Ferredoxin (reduced form 4:2) -> 2 L-Glutamate + Ferredoxin (oxidized form 4:2) | cytosol | - | WP_026073450.1 | -
Ornithine transacetylase | N2-Acetyl-L-ornithine + L-Glutamate <-> N-Acetyl-L-glutamate + Ornithine | cytosol | 2.3.1.35 | WP_019153516.1 | -
Phenylacetate-CoA ligase (hydroxyphenylacetate) | ATP + Coenzyme A + 4-Hydroxyphenylacetate -> AMP + Diphosphate + 4 Hydroxyphenylacetyl CoA C29H42N7O18P3S | cytosol | 6.2.1.- | WP_019152975.1 | -
Phenylacetate-CoA ligase (indoleacetate) | ATP + Coenzyme A + Indole 3 acetate -> AMP + Diphosphate + S-2-(indol-3-yl)acetyl-CoA | cytosol | - | WP_019152975.1 | -
Pyridoxal-5-phosphate synthase | Glyceraldehyde 3-phosphate + L-Glutamine + Alpha-D-Ribose 5-phosphate -> L-Glutamate + H+ + 3 H2O + Phosphate + Pyridoxal 5'-phosphate | cytosol | - | - | -

Genes: WP_019154835.1, WP_019156680.1, WP_019152502.1, WP_019152503.1, WP_026073450.1, WP_019153516.1, WP_019152975.1

Subsystem: Amino Acid Metabolism